One subsystem of phaeogem Ectocarpus sp2 MALE, a genome-scale metabolic model of Ectocarpus: 7 reactions and 2 genes.

- NADPH + a (5Z)-3-oxo-tetradec-5-enoyl-[acp] + H+ → a (3R,5Z)-3-hydroxy-tetradec-5-enoyl-[acp] + NADP+ in the cytosol. RXN-16616, encoded by Ecto_sp2_M_contig164_4033_1.
- a (3R,5Z)-3-hydroxy-tetradec-5-enoyl-[acp] → a (2E,5Z)-tetradeca-2,5-dienoyl-[acp] + H2O in the cytosol. RXN-16619, encoded by Ecto_sp2_M_contig587_12598_1.
- a (7Z)-3-oxo-hexadec-7-enoyl-[acp] + H+ + NADPH → a (3R,7Z)-3-hydroxy-hexadec-7-enoyl-[acp] + NADP+ in the cytosol. RXN-16622, encoded by Ecto_sp2_M_contig164_4033_1.
- a (3R,7Z)-3-hydroxy-hexadec-7-enoyl-[acp] → a (2E,7Z)-hexadeca-2,7-dienoyl-[acp] + H2O in the cytosol. RXN-16623, encoded by Ecto_sp2_M_contig587_12598_1.
- a (9Z)-3-oxo-octadec-9-enoyl-[acp] + NADPH + H+ → a (3R,9Z)-3-hydroxy-octadec-9-enoyl-[acp] + NADP+ in the cytosol. RXN-16626, encoded by Ecto_sp2_M_contig164_4033_1.
- a (3R,9Z)-3-hydroxy-octadec-9-enoyl-[acp] → a (2E,9Z)-octadeca-2,9-dienoyl-[acp] + H2O in the cytosol. RXN-16627, encoded by Ecto_sp2_M_contig587_12598_1.
- a (3R)-3-hydroxydodecanoyl-[acp] → a (2E)-dodec-2-enoyl-[acp] + H2O in the cytosol. (3R)-3-Hydroxybutanoyl-[acyl-carrier-protein] hydro-lyase, encoded by Ecto_sp2_M_contig587_12598_1.

Genes: Ecto_sp2_M_contig164_4033_1, Ecto_sp2_M_contig587_12598_1

Subsystem: oleate biosynthesis IV (anaerobic)